One subsystem of Pseudomonas_putida_KT2440_SEED_model (yw595/SEED), a genome-scale metabolic model of Pseudomonas putida KT2440: 9 reactions and 10 genes.

- H2O + L-histidinol-phosphate -> Phosphate + H+ + L-Histidinol in the cytosol. L-Histidinol-phosphate phosphohydrolase (EC 3.1.3.15), encoded by peg.59.
- NAD + L-Histidinol <-> NADH + H+ + L-Histidinal in the cytosol. L-Histidinol:NAD+ oxidoreductase (EC 1.1.1.23), encoded by peg.957.
- H2O + NAD + L-Histidinal <-> NADH + 2 H+ + L-Histidine in the cytosol. L-Histidinal:NAD+ oxidoreductase (EC 1.1.1.23), encoded by peg.957.
- 2-Oxoglutarate + L-histidinol-phosphate <-> L-Glutamate + imidazole acetol-phosphate in the cytosol. 5-Amino-2-oxopentanoate:2-oxoglutarate aminotransferase (EC 2.6.1.9), encoded by peg.958.
- ATP + PRPP -> PPi + Phosphoribosyl-ATP in the cytosol. 1-(5-Phospho-D-ribosyl)-ATP:pyrophosphate phosphoribosyl-transferase (EC 2.4.2.17), encoded by peg.4823 and peg.956.
- H2O + Phosphoribosyl-ATP -> PPi + Phosphoribosyl-AMP in the cytosol. Phosphoribosyl-ATP pyrophosphohydrolase (EC 3.6.1.31), encoded by peg.4945 and peg.4946.
- H2O + Phosphoribosyl-AMP <-> phosphoribosylformiminoaicar-phosphate in the cytosol. 1-(5-phospho-D-ribosyl)-AMP 1,6-hydrolase (EC 3.5.4.19), encoded by peg.4945 and peg.4946.
- L-Glutamine + phosphoribulosylformimino-AICAR-phosphate -> L-Glutamate + H+ + D-erythro-imidazol-glycerol-phosphate + AICAR in the cytosol. Imidazole-glycerol-3-phosphate synthase (EC 2.4.2.-, 4.1.3.-, 4.3.2.10), encoded by peg.287 and peg.290.
- D-erythro-imidazol-glycerol-phosphate -> H2O + imidazole acetol-phosphate in the cytosol. D-erythro-1-(Imidazol-4-yl)glycerol 3-phosphate hydro-lyase (EC 4.2.1.19), encoded by peg.286.

Genes: peg.59, peg.957, peg.4945, peg.4946, peg.286, peg.958, peg.4823, peg.956, peg.287, peg.290

Subsystem: Histidine Biosynthesis